Oxidative Phosphorylation in Borreliella garinii
Subsystem of KBase model GCF_001922545.1, a genome-scale metabolic model of Borreliella garinii. It holds 5 reactions and 3 genes.
The model file names no subsystems; reactions are grouped by the subsystem or pathway that their identifiers have in BiGG, VMH, KEGG or MetaCyc, so a group may be only a fragment of its pathway.

- NADH + H+ + Menaquinone 8 => NAD + Menaquinol 8 in the cytosol. NADH dehydrogenase (menaquinone-8 & 0 protons) (EC 1.6.5.3), encoded by BLA33_RS00590.
- NADH + H+ + 2-Demethylmenaquinone 8 => NAD + 2-Demethylmenaquinol 8 in the cytosol. quinone reductase (EC 1.6.5.2, 1.6.5.3), encoded by BLA33_RS00590.
- L-Lactate + Ubiquinone-8 => Pyruvate + Ubiquinol-8 in the cytosol. lactate oxidation (EC 1.1.2.3), encoded by BLA33_RS03850.
- Glycerol-3-phosphate + Menaquinone 8 => Glycerone-phosphate + Menaquinol 8 in the cytosol. glycerol-3-phosphate dehydrogenase (menaquinone-8) (EC 1.1.99.5), encoded by BLA33_RS03085.
- L-Lactate + Menaquinone 8 => Pyruvate + Menaquinol 8 in the cytosol. L-Lactate dehydrogenase (menaquinone) (EC 1.1.2.3), encoded by BLA33_RS03850.

Genes: BLA33_RS00590, BLA33_RS03850, BLA33_RS03085